# Oxidative phosphorylation - Lysobacter sp. FW306-1B-D06B
KEGG pathway lyf00190
Organism: Lysobacter sp. FW306-1B-D06B (Prokaryotes > Bacteria > other Gammaproteobacteria > Lysobacter)
The steps and any description are KEGG's general ones. This genome's genes are matched to them by orthology.
Only part of this genome's gene assignments is listed here.
Class: Metabolism > Energy metabolism

Reactions:
Ubiquinone + NADH + H+ => Ubiquinol + NAD+. Ubiquinone + NADH + H+ + 4 H+ <=> Ubiquinol + NAD+ + 4 H+ (R11945, EC 7.1.1.2). Catalysed by NADH-quinone oxidoreductase subunit E: nuoE (AAFF32_11390); NADH-quinone oxidoreductase subunit F: nuoF (AAFF32_11395); NADH-quinone oxidoreductase subunit H: nuoH (AAFF32_11405); NADH-quinone oxidoreductase subunit I: nuoI (AAFF32_11410); NADH-quinone oxidoreductase subunit K: nuoK (AAFF32_11420).

Other genes on the map:
ppk1 (AAFF32_16755): polyphosphate kinase [K00937; EC 2.7.4.1]
atpA (AAFF32_00900): F-type H+/Na+-transporting ATPase subunit alpha [K02111; EC 7.1.2.2, 7.2.2.1]
atpD (AAFF32_00890): F-type H+/Na+-transporting ATPase subunit beta [K02112; EC 7.1.2.2, 7.2.2.1]
atpG (AAFF32_00895): F-type H+-transporting ATPase subunit gamma [K02115]
ctaD (AAFF32_01825): cytochrome c oxidase subunit I [K02274; EC 7.1.1.9]

Modules complete in this genome:
NADH:quinone oxidoreductase, prokaryotes (M00144)
Cytochrome c oxidase, prokaryotes (M00155)
F-type ATPase, prokaryotes and chloroplasts (M00157)
